One subsystem of KBase model GCF_000730385.1, a genome-scale metabolic model of Alteromonas australica: 15 reactions and 13 genes.
The model file names no subsystems; reactions are grouped by the subsystem or pathway that their identifiers have in BiGG, VMH, KEGG or MetaCyc, so a group may be only a fragment of its pathway.

1. L-Tyrosine:2-oxoglutarate aminotransferase, EC 2.6.1.1, 2.6.1.5, 2.6.1.57
   2-Oxoglutarate + L-Tyrosine ⇌ L-Glutamate + p-hydroxyphenylpyruvate  (cytosol)
   Genes: (EP13_RS10585 and EP13_RS17525 and EP13_RS10950 and EP13_RS10125) or hisC

2. 4-Hydroxyphenylpyruvate:oxygen oxidoreductase (hydroxylating,decarboxylating), EC 1.13.11.27
   O2 + p-hydroxyphenylpyruvate ⇌ CO2 + Homogentisate  (cytosol)
   Genes: hppD

3. chorismate pyruvate-lyase (4-hydroxybenzoate-forming), EC 4.1.3.40
   Chorismate → Pyruvate + 4-Hydroxybenzoate  (cytosol)
   Genes: EP13_RS00350

4. solanesyl-diphosphate:4-hydroxybenzoate nonaprenyltransferase, EC 2.5.1.39
   4-Hydroxybenzoate + Solanesyl diphosphate ⇌ PPi + H+ + Nonaprenyl-4-hydroxybenzoate  (cytosol)
   Genes: ubiA

5. all-trans-octaprenyl-diphosphate:4-hydroxybenzoate 3-octaprenyltransferase, EC 2.5.1.-, 2.5.1.39
   4-Hydroxybenzoate + Farnesylfarnesylgeraniol → PPi + H+ + 3-Octaprenyl-4-hydroxybenzoate  (cytosol)
   Genes: ubiA

6. 3-octaprenyl-4-hydroxybenzoate carboxy-lyase, EC 4.1.1.-
   H+ + 3-Octaprenyl-4-hydroxybenzoate → CO2 + 2-Octaprenylphenol  (cytosol)
   Genes: ubiD or EP13_RS01035

7. rxn03394, EC 1.14.13.-
   NADPH + O2 + H+ + 2-Octaprenylphenol → H2O + NADP + 2-Octaprenyl-6-hydroxyphenol  (cytosol)
   Genes: ubiB

8. S-adenosyl-L-methionine:3-(all-trans-octaprenyl)benzene-1,2-diol 2-O-methyltransferase, EC 2.1.1.222
   S-Adenosyl-L-methionine + 2-Octaprenyl-6-hydroxyphenol ⇌ S-Adenosyl-homocysteine + H+ + 2-Octaprenyl-6-methoxyphenol  (cytosol)
   Genes: ubiG and ubiG

9. 3-demethylubiquinone-9 3-o-methyltransferase, EC 2.1.1.64
   S-Adenosyl-L-methionine + 2-Octaprenyl-3-methyl-5-hydroxy-6-methoxy-1,4-benzoquinone ⇌ S-Adenosyl-homocysteine + H+ + Ubiquinone-8  (cytosol)
   Genes: ubiG and ubiG

10. Chorismate hydroxymutase, EC 5.4.4.2, 5.4.99.6
   Chorismate → Isochorismate  (cytosol)

11. (1R,6R)-6-hydroxy-2-succinylcyclohexa-2,4-diene-1-carboxylate hydrolyase (2-succinylbenzoate-forming), EC 4.2.1.113
   SHCHC → H2O + Succinylbenzoate  (cytosol)

12. O-Succinylbenzoate:CoA ligase (AMP-forming), EC 6.2.1.26
   ATP + CoA + Succinylbenzoate → PPi + AMP + H+ + Succinylbenzoyl-CoA  (cytosol)

13. O-Succinylbenzoyl-CoA 1,4-dihydroxy-2-naphthoate-lyase, EC 4.1.3.36
   Succinylbenzoyl-CoA → CoA + 1-4-Dihydroxy-2-naphthoate  (cytosol)

14. rxn03397_c0, EC 2.1.1.201
   S-Adenosyl-L-methionine + 2-Octaprenyl-6-methoxy-1,4-benzoquinone → S-Adenosyl-homocysteine + H+ + 2-Octaprenyl-3-methyl-6-methoxy-1,4-benzoquinone  (cytosol)

15. 2-Octaprenyl-3-methyl-6-methoxy-1,4-benzoquinone ,NADPH2:oxygen oxidoreductase, EC 1.14.13.-
   NADPH + O2 + H+ + 2-Octaprenyl-3-methyl-6-methoxy-1,4-benzoquinone → H2O + NADP + 2-Octaprenyl-3-methyl-5-hydroxy-6-methoxy-1,4-benzoquinone  (cytosol)
   Genes: EP13_RS07330

Subsystem: Ubiquinone and other terpenoid-quinone biosynthesis